Glycine and Serine Metabolism in an organism or community that the file does not name
Subsystem of GCF_009874095.1 (pascalaldo/bigg_models_data), a genome-scale metabolic model of an organism or community that the file does not name. It holds 10 reactions and 17 genes.
The model file names no subsystems; reactions are grouped by the subsystem or pathway that their identifiers have in BiGG, VMH, KEGG or MetaCyc, so a group may be only a fragment of its pathway.

- L-Alanine + Glyoxylate <-> Glycine + Pyruvate in the cytosol. Alanine glyoxylate aminotransferase  irreversible (EC 2.6.1.44), encoded by CLOINNGCF_009874095_19610.
- L-Serine + 5,6,7,8-Tetrahydrofolate <-> Glycine + H2O + 5,10-Methylenetetrahydrofolate in the cytosol. Glycine hydroxymethyltransferase, reversible (EC 2.1.2.1), encoded by CLOINNGCF_009874095_09985.
- NADP+ + D-Serine <-> 2-Aminomalonate semialdehyde + H+ + NADPH in the cytosol. D-serine dehydrogenase, encoded by CLOINNGCF_009874095_17135.
- NADP+ + L-Serine <-> 2-Aminomalonate semialdehyde + H+ + NADPH in the cytosol. L-serine dehydrogenase (EC 1.1.1.276), encoded by CLOINNGCF_009874095_17135.
- ATP + (R)-Glycerate -> D-Glycerate 2-phosphate + ADP + H+ in the cytosol. Glycerate kinase (EC 2.7.1.165, 2.7.1.31), encoded by CLOINNGCF_009874095_02660.
- L-Aspartate 4-semialdehyde + H+ + NADH -> L-Homoserine + NAD+ in the cytosol. Homoserine dehydrogenase  NADH   irreversible (EC 1.1.1.3), encoded by CLOINNGCF_009874095_11795.
- 3-Phospho-D-glycerate + NAD+ -> 3-Phosphohydroxypyruvate + H+ + NADH in the cytosol. Phosphoglycerate dehydrogenase (EC 1.1.1.95), encoded by CLOINNGCF_009874095_03570 or CLOINNGCF_009874095_07635 or CLOINNGCF_009874095_15045 or CLOINNGCF_009874095_18640 or CLOINNGCF_009874095_20725 or CLOINNGCF_009874095_21545 or (CLOINNGCF_009874095_07635 and CLOINNGCF_009874095_08270).
- 3-Phosphohydroxypyruvate + L-Glutamate -> 2-Oxoglutarate + O-Phospho-L-serine in the cytosol. Phosphoserine transaminase (EC 2.6.1.52), encoded by CLOINNGCF_009874095_20730.
- H2O + O-Phospho-L-serine -> Phosphate + L-Serine in the cytosol. Phosphoserine phosphatase (L-serine) (EC 3.1.3.3), encoded by CLOINNGCF_009874095_03750.
- L-Serine -> Ammonium + Pyruvate in the cytosol. L-serine deaminase (EC 4.3.1.15, 4.3.1.17, 4.3.1.19), encoded by CLOINNGCF_009874095_00495 or CLOINNGCF_009874095_16205 or CLOINNGCF_009874095_19455.

Genes: CLOINNGCF_009874095_19610, CLOINNGCF_009874095_17135, CLOINNGCF_009874095_09985, CLOINNGCF_009874095_02660, CLOINNGCF_009874095_11795, CLOINNGCF_009874095_03570, CLOINNGCF_009874095_07635, CLOINNGCF_009874095_15045, CLOINNGCF_009874095_18640, CLOINNGCF_009874095_20725, CLOINNGCF_009874095_21545, CLOINNGCF_009874095_08270, CLOINNGCF_009874095_20730, CLOINNGCF_009874095_03750, CLOINNGCF_009874095_00495, CLOINNGCF_009874095_16205, CLOINNGCF_009874095_19455